Nitrogen cycle - Populus alba (white poplar)
KEGG pathway palz01310
Organism: Populus alba (white poplar) (Eukaryotes > Plants > Eudicots > Willow family)
Genes are placed on KEGG's reference pathway by orthology. The organism may not use every step.
Class: Pathway map

Assimilatory nitrate reduction, nitrate => ammonia (module M00531, complete in this genome):
Step 1: Nitrate => Nitrite. Nitrite + NAD+ + H2O <=> Nitrate + NADH + H+ (R00794, EC 1.7.1.1, 1.7.1.2). Catalysed by nitrate reductase (NAD(P)H): 118041743. Alternatively: Nitrite + NADP+ + H2O <=> Nitrate + NADPH + H+ (R00796, EC 1.7.1.2, 1.7.1.3). Catalysed by nitrate reductase (NAD(P)H): 118041743.
Step 2: Nitrite => Ammonia. Ammonia + 2 H2O + 6 Oxidized ferredoxin <=> Nitrite + 6 Reduced ferredoxin + 6 H+ (R00790, EC 1.7.7.1). Catalysed by ferredoxin-nitrite reductase: 118050804.

Modules complete in this genome:
* Assimilatory nitrate reduction, nitrate => ammonia (M00531)
